Cysteine and methionine metabolism in Fructilactobacillus lindneri
Subsystem of Lactobacillus lindneri strain TMW 1.1993 (Tjmoutinho/Lactobacillus), a genome-scale metabolic model of Fructilactobacillus lindneri. It holds 6 reactions and 6 genes.
The model file names no subsystems; reactions are grouped by the subsystem or pathway that their identifiers have in BiGG, VMH, KEGG or MetaCyc, so a group may be only a fragment of its pathway.

reaction | equation | compartment | EC | gene rule | PMID
rxn01021_c: Methylthioadenosine methylthioribohydrolase | H2O + 5-Methylthioadenosine ⇌ Adenine + 5-Methylthio-D-ribose | cytosol | 3.2.2.16, 3.2.2.9 | 53444_._22_._peg_._853 and 53444_._22_._peg_._853 | -
rxn00143_c: S-Adenosyl-L-homocysteine homocysteinylribohydrolase | H2O + S-Adenosyl-homocysteine ⇌ Adenine + S-Ribosylhomocysteine | cytosol | 3.2.2.9 | 53444_._22_._peg_._853 and 53444_._22_._peg_._853 | -
rxn02228_c: 3-Mercaptolactate:NAD+ oxidoreductase | NAD + 3-Mercaptolactate ⇌ NADH + H+ + Mercaptopyruvate | cytosol | 1.1.1.27 | 53444_._22_._peg_._737 or 53444_._22_._peg_._8 | -
rxn05108_c: 2-keto-4-methylthiobutyrate transamination | L-Glutamate + 4-methylthio 2-oxobutyrate ⇌ 2-Oxoglutarate + L-Methionine | cytosol | 2.6.1.5, 2.6.1.57 | 53444_._22_._peg_._261 | -
rxn00126_c: ATP:L-methionine S-adenosyltransferase | H2O + ATP + L-Methionine → Phosphate + PPi + S-Adenosyl-L-methionine + H+ | cytosol | 2.5.1.6 | 53444_._22_._peg_._909 | -
rxn00452_c: S-Adenosyl-L-methionine:L-homocysteine S-methyltransferase | S-Adenosyl-L-methionine + Homocysteine → S-Adenosyl-homocysteine + L-Methionine + H+ | cytosol | 2.1.1.10 | 53444_._22_._peg_._9 | -

Genes: 53444_._22_._peg_._853, 53444_._22_._peg_._9, 53444_._22_._peg_._909, 53444_._22_._peg_._737, 53444_._22_._peg_._8, 53444_._22_._peg_._261